iPfu, Genome-scale metabolic model of Pyrococcus furiosus Strain DSM 3638 (zhanglab/GEM-iPfu): "Aromatic amino acid biosynthesis, Phenylalanine, tyrosine and tryptophan biosynthesis"
Organism: an organism or community that the file does not name
17 reactions and 17 genes.

1. Anthranilate phosphoribosyltransferase (AnPRT), EC 2.4.2.18
   Diphosphate + N-(5-Phospho-D-ribosyl)anthranilate <=> Anthranilate + 5-Phospho-alpha-D-ribose 1-diphosphate (PRPP)  (cytosol)
   Genes: PF1710
   Evidence: PMID 28781961
   Note: "Most of PRTs have been shown to utilize Mg2+ as divalent cation for enzyme activity. However, Salmonella typhimurium and P. carotovorum AnPRT enzymes have been found to utilize other metal ions, including Mn2+ and Co2+ in addition to Mg2+, for enzyme activity."

2. Archaeal shikimate kinase (SHK Kinase), EC 2.7.1.71
   ATP + Shikimate (SHK) => ADP + Shikimate 3-phosphate  (cytosol)
   Genes: PF1694
   Evidence: PMID 11114929, 24602988
   Note: "archaea express a novel shikimate kinase family which, in contrast to its bacterial and eukaryotic counterpart, belongs to the GHMPkinase superfamily, has been reported in Methanocaldococcus jannaschii."

3. 3-phosphoshikimate 1-carboxyvinyltransferase (EPSP synthase), EC 2.5.1.19
   Phosphoenolpyruvate (PEP) + Shikimate 3-phosphate <=> Phosphate + 5-Enolpyruvylshikimate 3-phosphate (EPSP)  (cytosol)
   Genes: PF1699
   Evidence: PMID 24602988

4. Chorismate synthase (CS), EC 4.2.3.5
   5-Enolpyruvylshikimate 3-phosphate (EPSP) => Phosphate + Chorismate  (cytosol)
   Genes: PF1700
   Evidence: PMID 24602988

5. Anthranilate synthase (AS), Ammonia depedent, EC 4.1.3.27
   Ammonia + Chorismate => H2O + Pyruvate (Pyr) + Anthranilate  (cytosol)
   Genes: PF1709 and PF1708
   Evidence: PMID 11237738
   Note: "significant inhibition by L-tryptophan was observed in T.kodakarensis, which is distinct from previously reported ASs."

6. Anthranilate synthase (AS), Glutamine depedent, EC 4.1.3.27
   L-Glutamine (Gln-L) + Chorismate => Pyruvate (Pyr) + L-Glutamic acid (Glu-L) + Anthranilate  (cytosol)
   Genes: PF1709 and PF1708
   Evidence: PMID 11237738
   Note: "significant inhibition by L-tryptophan was observed in T.kodakarensis, which is distinct from previously reported ASs."

7. Monofunctional and thermalstable chorismate mutase (CM), EC 5.4.99.5
   Chorismate <=> Prephenate  (cytosol)
   Genes: PF1701
   Evidence: PMID 9665711, 24602988

8. Monofunctional and thermalstable prephenate dehydratase (PDT), EC 4.2.1.51
   Prephenate <=> H2O + CO2 + Phenylpyruvate  (cytosol)
   Genes: PF0291
   Evidence: PMID 17115705

9. Shikimate 5-dehydrogenase (SDH), EC 1.1.1.25
   NADP + Shikimate (SHK) <=> NADPH + Proton (H+) + 3-Dehydroshikimate  (cytosol)
   Genes: PF1693
   Evidence: PMID 12906831

10. Archaeal 3-dehydroquinate dehydratase (DHQase), EC 4.2.1.10
   3-Dehydroquinate (DHQ) <=> H2O + 3-Dehydroshikimate  (cytosol)
   Genes: PF1692
   Evidence: PMID 18931429, 21603259, 24602988
   Note: "archaeal DHQase have shorter helical regions than bacterial orthologs of known structure, based on literature (pmid:18931429)."

11. Phosphoribosyl anthranilate isomerase (PRAI), EC 5.3.1.24
   N-(5-Phospho-D-ribosyl)anthranilate <=> 1-(2-Carboxyphenylamino)-1-deoxy-D-ribulose 5-phosphate  (cytosol)
   Genes: PF1707
   Evidence: PMID 23090397

12. Indoleglycerol phosphate synthase (InGPS), EC 4.1.1.48
   1-(2-Carboxyphenylamino)-1-deoxy-D-ribulose 5-phosphate <=> H2O + CO2 + Indoleglycerol phosphate (IGP)  (cytosol)
   Genes: PF1711
   Evidence: PMID 30264228
   Note: "Thermal inactivation studies of recombinant PfInGPS at 100 C demonstrated that the protein was highly stable at this temperature with a half-life of 200 min. The half-lives of highly thermostable enzymes from bacteria and archaea are available in literature at 90 C, with the half-life less than 15 min."

13. Tryptophan synthase alpha subunit (TrpA), EC 4.2.1.20
   Indoleglycerol phosphate (IGP) <=> Glyceraldehyde 3-phosphate (GAP) + Indole  (cytosol)
   Genes: PF1705
   Evidence: PMID 11118452, 12435500, 24835339
   Note: "a part of multi-step reaction (ec 4.2.1.20, see R02722, R02340+R00674); this part is only catalyzed by alpha subunit."

14. sedoheptulose-7-phosphate:D-glyceraldehyde-3-phosphate glycolaldehyde transferase, Transketolase (TK), EC 2.2.1.1
   Glyceraldehyde 3-phosphate (GAP) + Sedoheptulose 7-phosphate <=> alpha-D-Ribose 5-phosphate (R5P) + D-Xylulose 5-phosphate  (cytosol)
   Genes: PF1689 and PF1688
   Evidence: PMID 24600042, 12921536, 24602988
   Note: "TPP-dependent enzyme (see R06863+R06861)"

15. beta-D-Fructose 6-phosphate:D-glyceraldehyde-3-phosphate glycolaldehyde transferase, Transketolase (TK), EC 2.2.1.1
   D-Fructose 6-phosphate (F6P) + Glyceraldehyde 3-phosphate (GAP) <=> D-Xylulose 5-phosphate + D-Erythrose 4-phosphate (E4P)  (cytosol)
   Genes: PF1689 and PF1688
   Evidence: PMID 24600042, 12921536, 24602988
   Note: "beta-D-Fructose 6-phosphate (C05345) change to generic D-Fructose 6-phosphate (C00085), to keep consistent as other reactions in the GEM"

16. 3-deoxy-D-arabino-heptulosonate 7-phosphate synthase (DAH7PS), EC 2.5.1.54
   H2O + Phosphoenolpyruvate (PEP) + D-Erythrose 4-phosphate (E4P) => Phosphate + 2-Dehydro-3-deoxy-D-arabino-heptonate 7-phosphate (DAH7P)  (cytosol)
   Genes: PF1690
   Evidence: PMID 16142893, 24602988
   Note: "DAH7PS is situated at a critical regulatory checkpoint, at which pathway input can be efficiently modulated to respond to changes in the concentration of pathway outputs."

17. 3-Dehydroquinate synthase type II (DHQS), EC 4.2.3.4
   2-Dehydro-3-deoxy-D-arabino-heptonate 7-phosphate (DAH7P) <=> Phosphate + 3-Dehydroquinate (DHQ)  (cytosol)
   Genes: PF1691
   Evidence: PMID 21603259, 24602988

Genes: PF1709, PF1708, PF1710, PF0291, PF1689, PF1688, PF1700, PF1701, PF1690, PF1705, PF1694, PF1693, PF1691, PF1692, PF1699, PF1711, PF1707